One subsystem of Result_A_niger_iMA871 (ankueken/SCC), a genome-scale metabolic model of an organism or community that the file does not name: 21 reactions.

1. Acyl-ACP-hydrolase
   H2O + Butanoyl-[acp] -> Acyl-carrier protein + Butanoate

2. Acyl-ACP-hydrolase
   H2O + Hexanoyl-[acp] -> Acyl-carrier protein + Hexanoate

3. Acyl-ACP-hydrolase
   H2O + Heptadecenoyl-[acp] -> Heptadecenoate + Acyl-carrier protein

4. Acyl-ACP-hydrolase
   H2O + Octadecanoyl-[acp] -> Octadecanoate + Acyl-carrier protein

5. Acyl-ACP-hydrolase
   H2O + Octadecenoyl-[acp] -> Octadecenoate + Acyl-carrier protein

6. Acyl-ACP-hydrolase
   H2O + Octadecadienoyl-[acp] -> Octadecadienoate + Acyl-carrier protein

7. Acyl-ACP-hydrolase
   H2O + Octadecatrienoyl-[acp] -> Octadecatrienoate + Acyl-carrier protein

8. Acyl-ACP-hydrolase
   H2O + Nonadecanoyl-[acp] -> Nonadecanoate + Acyl-carrier protein

9. Acyl-ACP-hydrolase
   H2O + Nonadecenoyl-[acp] -> Nonadecenoate + Acyl-carrier protein

10. Acyl-ACP-hydrolase
   H2O + Eicosanoyl-[acp] -> Eicosanoate + Acyl-carrier protein

11. Acyl-ACP-hydrolase
   H2O + Nonadecadienoyl-[acp] -> Nonadecadienoate + Acyl-carrier protein

12. Acyl-ACP-hydrolase
   H2O + Octanoyl-[acp] -> Acyl-carrier protein + Octanoate

13. Acyl-ACP-hydrolase
   H2O + Decanoyl-[acp] -> Decanoate + Acyl-carrier protein

14. Acyl-ACP-hydrolase
   H2O + Tetradecenoyl-[acp] -> Tetradecenoate + Acyl-carrier protein

15. Acyl-ACP-hydrolase
   H2O + Pentadecanoyl-[acp] -> Pentadecanoate + Acyl-carrier protein

16. Acyl-ACP-hydrolase
   H2O + Dodecanoyl-[acp] -> Acyl-carrier protein + Dodecanoate

17. Acyl-ACP-hydrolase
   H2O + Tetradecanoyl-[acp] -> Tetradecanoate + Acyl-carrier protein

18. Acyl-ACP-hydrolase
   H2O + Heptadecanoyl-[acp] -> Heptadecanoate + Acyl-carrier protein

19. Acyl-ACP-hydrolase
   H2O + Hexadecadienoyl-[acp] -> Hexadecadienoate + Acyl-carrier protein

20. Acyl-ACP-hydrolase
   H2O + Hexadecenoyl-[acp] -> Hexadecenoate + Acyl-carrier protein

21. Acyl-ACP-hydrolase
   H2O + Hexadecanoyl-[acp] -> Hexadecanoate + Acyl-carrier protein

Subsystem: Removal of ACPs